Androgen and estrogen synthesis and metabolism in Homo sapiens
Subsystem of biomass (sysbiolux/ISB705MetabolicNetworkModeling), a genome-scale metabolic model of Homo sapiens. It holds 3 reactions and 30 genes.

reaction | equation | compartment | EC | gene rule | PMID
RE2235R: Unspecific Monooxygenase | Hydrogen Ion + NADPH + Oxygen + Estrone => NADP + H2O + 16a-Hydroxyestrone | endoplasmic reticulum | 1.14.13.-, 1.14.14.1 | CYP1A1 or CYP1A2 or CYP2E1 or CYP3A4 or CYP2C8 or CYP2D6 or CYP2A6 or CYP19A1 or CYP2C9 or CYP4B1 or CYP2B6 or CYP3A5 or CYP2A7 or CYP3A7 or CYP2F1 or CYP2C18 or CYP2J2 or CYP4F8 or CYP1B1 or CYP2A13 or CYP4Z1 or CYP4X1 or CYP2S1 or CYP3A43 or CYP4F11 or CYP4F12 | -
RE3108C: 3Alpha-Hydroxysteroid 3-Dehydrogenase (Si-Specific) | NADP + Dihydroandrosterone <=> Hydrogen Ion + NADPH + Dihydrotestosterone | cytosol | - | - | -
HMR_2018: 3 (Or 17)Alpha-Hydroxysteroid Dehydrogenase | Hydrogen Ion + NADPH + Androstanedione => NADP + Androsterone | cytosol | 1.1.1.209, 1.1.1.213, 1.1.1.50 | AKR1C2 or AKR1C1 or AKR1C3 or AKR1C4 | -